One subsystem of Path2Models BMID000000140246, a genome-scale metabolic model of Rhodopseudomonas palustris (strain BisA53): 25 reactions and 52 genes.
The model assigns no subsystems; reactions are grouped by the KEGG pathway of their KEGG reaction, so a group may be only a fragment of its pathway. Arrows are two-way because the pipeline did not curate directions.

1. 10-Formyltetrahydrofolate:L-methionyl-tRNA N-formyltransferase, EC 2.1.2.9
   (6S)-5,6,7,8-tetrahydrofolate + N-formylmethionyl-tRNA(fMet) <=> 10-formyltetrahydrofolate(2-) + Met-tRNA(Met)  (intracellular)
   Genes: RPE_0655

2. L-Methionine:tRNAMet ligase (AMP-forming), EC 6.1.1.10
   H(+) + diphosphate(3-) + AMP + Met-tRNA(Met) <=> ATP + L-methionine zwitterion + tRNA(Met)  (intracellular)
   Genes: RPE_2867 or MetaCyc_GHR9_2898_MONOMER

3. L-Cysteine:tRNA(Cys) ligase (AMP-forming), EC 6.1.1.16
   H(+) + ATP + L-cysteine zwitterion + tRNA(Cys) <=> diphosphate(3-) + AMP + L-cysteinyl-tRNA(Cys)  (intracellular)
   Genes: RPE_1998 or MetaCyc_GHR9_2015_MONOMER

4. L-glutamate:tRNA(Glu) ligase (AMP-forming), EC 6.1.1.17, 6.1.1.24
   ATP + L-glutamate + tRNA(Glu) <=> diphosphate(3-) + AMP + L-glutamyl-tRNA(Glu)  (intracellular)
   Genes: RPE_2568 or MetaCyc_GHR9_2592_MONOMER

5. Glu-tRNA(Gln):L-glutamine amido-ligase(ADP-forming), EC 6.3.5.7
   H2O + ATP + L-glutamine zwitterion + L-glutamyl-tRNA(Glu) <=> 2 H(+) + ADP + L-glutamate + Gln-tRNA(Gln) + phosphate  (intracellular)
   Genes: RPE_1796 or RPE_3356 or RPE_3358 or RPE_3362 or MetaCyc_GHR9_3389_MONOMER or MetaCyc_GHR9_3391_MONOMER or MetaCyc_GHR9_3395_MONOMER

6. L-Glutamine:tRNA(Gln) ligase (AMP-forming), EC 6.1.1.18
   H(+) + diphosphate(3-) + AMP + Gln-tRNA(Gln) <=> ATP + L-glutamine zwitterion + tRNA(Gln)  (intracellular)
   Genes: RPE_2569 or MetaCyc_GHR9_2593_MONOMER

7. Asp-tRNA(Asn):L-glutamine amido-ligase (ADP-forming), EC 6.3.5.6
   H2O + ATP + L-glutamine zwitterion + L-aspartyl-tRNA(Asn) <=> 2 H(+) + ADP + L-glutamate + Asn-tRNA(Asn) + phosphate  (intracellular)
   Genes: RPE_1796 or RPE_3356 or RPE_3358 or RPE_3362

8. L-Asparagine:tRNA(Asn) ligase (AMP-forming), EC 6.1.1.22
   H(+) + diphosphate(3-) + AMP + Asn-tRNA(Asn) <=> L-asparagine zwitterion + ATP + tRNA(Asn)  (intracellular)

9. L-Glutamate:tRNA(Gln) ligase (AMP-forming), EC 6.1.1.24
   H(+) + ATP + tRNA(Gln) + L-glutamate <=> diphosphate(3-) + AMP + L-glutamyl-tRNA(Glu)  (intracellular)
   Genes: MetaCyc_GHR9_2592_MONOMER

10. L-Isoleucine:tRNA(Ile) ligase (AMP-forming), EC 6.1.1.5
   H(+) + diphosphate(3-) + AMP + L-isoleucyl-tRNA(Ile) <=> L-isoleucine zwitterion + ATP + tRNA(Ile)  (intracellular)
   Genes: RPE_1414 or MetaCyc_GHR9_1431_MONOMER

11. L-Histidine:tRNA(His) ligase (AMP-forming), EC 6.1.1.21
   H(+) + diphosphate(3-) + AMP + L-histidyl-tRNA(His) <=> L-histidine zwitterion + ATP + tRNA(His)  (intracellular)
   Genes: RPE_0914 or MetaCyc_GHR9_887_MONOMER or MetaCyc_GHR9_929_MONOMER

12. L-Phenylalanine:tRNA(Ala) ligase (AMP-forming), EC 6.1.1.20
   H(+) + diphosphate(3-) + AMP + L-phenylalanyl-tRNA(Phe) <=> ATP + tRNA(Phe) + L-phenylalanine  (intracellular)
   Genes: RPE_0493 or RPE_0496 or MetaCyc_GHR9_498_MONOMER or MetaCyc_GHR9_501_MONOMER

13. L-Arginine:tRNA(Arg) ligase (AMP-forming), EC 6.1.1.19
   2 H(+) + diphosphate(3-) + AMP + Arg-tRNA(Arg) <=> ATP + L-argininium(1+) + tRNA(Arg)  (intracellular)
   Genes: RPE_2691 or MetaCyc_GHR9_2717_MONOMER

14. glycine:tRNA(Gly) ligase (AMP-forming), EC 6.1.1.14
   H(+) + diphosphate(3-) + AMP + glycyl-tRNA(Gly) <=> glycine + ATP + tRNA(Gly)  (intracellular)
   Genes: RPE_4409 or RPE_4411 or MetaCyc_GHR9_4456_MONOMER or MetaCyc_GHR9_4458_MONOMER

15. L-Aspartate:tRNA(Asp) ligase (AMP-forming), EC 6.1.1.12, 6.1.1.23
   ATP + L-aspartate(1-) + tRNA(Asp) <=> diphosphate(3-) + AMP + L-aspartyl-tRNA(Asn)  (intracellular)
   Genes: RPE_3276 or MetaCyc_GHR9_3309_MONOMER

16. L-Serine:tRNA(Ser) ligase (AMP-forming), EC 6.1.1.11
   H(+) + diphosphate(3-) + AMP + L-seryl-tRNA(Ser) <=> ATP + L-serine + tRNA(Ser)  (intracellular)
   Genes: RPE_2700 or MetaCyc_GHR9_2726_MONOMER

17. L-serine:tRNASec ligase (AMP-forming), EC 6.1.1.11
   H(+) + ATP + L-serine + tRNA(Sec) <=> diphosphate(3-) + AMP + L-seryl-tRNA(Sec)  (intracellular)
   Genes: RPE_2700 or MetaCyc_GHR9_2726_MONOMER

18. L-Valine:tRNAVal ligase (AMP-forming), EC 6.1.1.9
   H(+) + diphosphate(3-) + AMP + L-valyl-tRNA(Val) <=> L-valine zwitterion + ATP + tRNA(Val)  (intracellular)
   Genes: RPE_2750 or MetaCyc_GHR9_2779_MONOMER

19. L-Alanine:tRNA(Ala) ligase (AMP-forming), EC 6.1.1.7
   H(+) + diphosphate(3-) + AMP + Ala-tRNA(Ala) <=> ATP + L-alanine zwitterion + tRNA(Ala)  (intracellular)
   Genes: RPE_1598 or MetaCyc_GHR9_1615_MONOMER

20. L-Lysine:tRNALys ligase (AMP-forming), EC 6.1.1.6
   H(+) + ATP + L-lysinium(1+) + MNXM95609 <=> diphosphate(3-) + AMP + L-lysyl-tRNA(Lys)  (intracellular)
   Genes: RPE_0736 or RPE_2929 or MetaCyc_GHR9_745_MONOMER

21. L-Leucine:tRNA(Leu) ligase (AMP-forming), EC 6.1.1.4
   H(+) + diphosphate(3-) + AMP + Leu-tRNA(Leu) <=> L-leucine zwitterion + ATP + tRNA(Leu)  (intracellular)
   Genes: RPE_0390 or MetaCyc_GHR9_393_MONOMER

22. L-Threonine:tRNA(Thr) ligase (AMP-forming), EC 6.1.1.3
   H(+) + diphosphate(3-) + AMP + L-threonyl-tRNA(Thr) <=> L-threonine zwitterion + ATP + tRNA(Thr)  (intracellular)
   Genes: RPE_2337 or MetaCyc_GHR9_2357_MONOMER

23. L-Tryptophan -tRNA(Trp) ligase (AMP-forming), EC 6.1.1.2
   H(+) + diphosphate(3-) + AMP + L-tryptophyl-tRNA(Trp) <=> ATP + tRNA(Trp) + L-tryptophan zwitterion  (intracellular)
   Genes: RPE_0216 or MetaCyc_GHR9_219_MONOMER

24. L-Tyrosine:tRNA(Tyr) ligase (AMP-forming), EC 6.1.1.1
   H(+) + diphosphate(3-) + AMP + L-tyrosyl-tRNA(Tyr) <=> ATP + L-tyrosine zwitterion + tRNA(Tyr)  (intracellular)
   Genes: RPE_2972 or MetaCyc_GHR9_3005_MONOMER

25. L-proline:tRNA(Pro) ligase (AMP-forming), EC 6.1.1.15
   H(+) + diphosphate(3-) + AMP + L-prolyl-tRNA(Pro) <=> L-proline + ATP + tRNA(Pro)  (intracellular)
   Genes: RPE_2544 or MetaCyc_GHR9_2568_MONOMER

Genes: RPE_0655, RPE_2568, MetaCyc_GHR9_2592_MONOMER, RPE_1414, MetaCyc_GHR9_1431_MONOMER, RPE_0914, MetaCyc_GHR9_887_MONOMER, MetaCyc_GHR9_929_MONOMER, RPE_0493, RPE_0496, MetaCyc_GHR9_498_MONOMER, MetaCyc_GHR9_501_MONOMER, RPE_2691, MetaCyc_GHR9_2717_MONOMER, RPE_2569, MetaCyc_GHR9_2593_MONOMER, RPE_1998, MetaCyc_GHR9_2015_MONOMER, RPE_4409, RPE_4411, MetaCyc_GHR9_4456_MONOMER, MetaCyc_GHR9_4458_MONOMER, RPE_3276, MetaCyc_GHR9_3309_MONOMER, RPE_2700, MetaCyc_GHR9_2726_MONOMER, RPE_2867, MetaCyc_GHR9_2898_MONOMER, RPE_2750, MetaCyc_GHR9_2779_MONOMER, RPE_1598, MetaCyc_GHR9_1615_MONOMER, RPE_0736, RPE_2929, MetaCyc_GHR9_745_MONOMER, RPE_0390, MetaCyc_GHR9_393_MONOMER, RPE_2337, MetaCyc_GHR9_2357_MONOMER, RPE_0216, MetaCyc_GHR9_219_MONOMER, RPE_2972, MetaCyc_GHR9_3005_MONOMER, RPE_2544, MetaCyc_GHR9_2568_MONOMER, RPE_1796, RPE_3356, RPE_3358, RPE_3362, MetaCyc_GHR9_3389_MONOMER, MetaCyc_GHR9_3391_MONOMER, MetaCyc_GHR9_3395_MONOMER

Subsystem: Aminoacyl-tRNA biosynthesis